Metabolite Repair in an organism or community that the file does not name
Subsystem of iGC535_Benzene (cristalzucsd/Nitrosomonaseuropaea), a genome-scale metabolic model of an organism or community that the file does not name. It holds 4 reactions and 1 gene.
The model file names no subsystems; reactions are grouped by the subsystem or pathway that their identifiers have in BiGG, VMH, KEGG or MetaCyc, so a group may be only a fragment of its pathway.

1. NADH hydratase (NADHHR)
   H2O + NADH => (R)-NADHX  (cytosol)
   Genes: ALW85_RS01725 (can also be spontaneous)

2. NADH hydratase (NADHHS)
   H2O + NADH => Adenosine 5'-(3-{5-[(2S)-5-carbamoyl-2-hydroxy-3,4-dihydropyridin-1-yl]-5-deoxy-?-D-ribofuranosyl} dihydrogen diphosphate)  (cytosol)
   Genes: ALW85_RS01725 (can also be spontaneous)

3. NADPH hydratase (NADPHHR)
   H2O + NADPH => (R)-NADPHX  (cytosol)
   Genes: ALW85_RS01725 (can also be spontaneous)

4. NADPH hydratase (NADPHHS)
   H2O + NADPH => (S)-NADPHX  (cytosol)
   Genes: ALW85_RS01725 (can also be spontaneous)